Reactions with no subsystem in an organism or community that the file does not name (part 57 of 494)
Subsystem of ME_matrix_GlcAer_WT (opencobra/cobratoolbox), a genome-scale metabolic model of an organism or community that the file does not name. It holds 61636 reactions.

- 4103 EF-G.GTP + 220 EF-Tu.GTP.ala1-tRNA + 121 EF-Tu.GTP.ala2-tRNA + 220 EF-Tu.GTP.arg1-tRNA + 11 EF-Tu.GTP.argW-tRNA + 44 EF-Tu.GTP.argX-tRNA + 77 EF-Tu.GTP.asn1-tRNA + 198 EF-Tu.GTP.asp1-tRNA + 55 EF-Tu.GTP.cysT-tRNA + 154 EF-Tu.GTP.gln1-tRNA + 132 EF-Tu.GTP.gln2-tRNA + 253 EF-Tu.GTP.glu1-tRNA + 198 EF-Tu.GTP.gly1-tRNA + 44 EF-Tu.GTP.glyT-tRNA + 66 EF-Tu.GTP.glyU-tRNA + 121 EF-Tu.GTP.hisR-tRNA + 165 EF-Tu.GTP.ile1-tRNA + 44 EF-Tu.GTP.ile2-tRNA + 132 EF-Tu.GTP.leu1-tRNA + 55 EF-Tu.GTP.leu2-tRNA + 121 EF-Tu.GTP.leuU-tRNA + 44 EF-Tu.GTP.leuW-tRNA + 66 EF-Tu.GTP.leuZ-tRNA + 121 EF-Tu.GTP.lys1-tRNA + 66 EF-Tu.GTP.met1-tRNA + 132 EF-Tu.GTP.phe1-tRNA + 88 EF-Tu.GTP.pro1-tRNA + 55 EF-Tu.GTP.pro2-tRNA + 99 EF-Tu.GTP.proL-tRNA + 44 EF-Tu.GTP.proM-tRNA + 33 EF-Tu.GTP.ser1-tRNA + 33 EF-Tu.GTP.ser2-tRNA + 44 EF-Tu.GTP.ser3-tRNA + 22 EF-Tu.GTP.serT-tRNA + 110 EF-Tu.GTP.serV-tRNA + 77 EF-Tu.GTP.thr1-tRNA + 44 EF-Tu.GTP.thr2-tRNA + 33 EF-Tu.GTP.thr3-tRNA + 22 EF-Tu.GTP.thrU-tRNA + 220 EF-Tu.GTP.trpT-tRNA + 77 EF-Tu.GTP.tyr1-tRNA + 143 EF-Tu.GTP.val1-tRNA + 44 EF-Tu.GTP.val2-tRNA + 55 EF-Tu.GTP.val3-tRNA + 20515 mg2 + rib_ini_b0585_11 -> rib_70_elo1_b0585_11_cplx. tl_elo_b0585_11_rib1, no gene assigned.
- 4092 H2O + rib_70_elo1_b0585_11_cplx -> 4092 EF-G.GDP + 4092 EF-Tu.GDP + 220 ala1_tRNA + 121 ala2_tRNA + 220 arg1_tRNA + 11 argW_tRNA + 44 argX_tRNA + 77 asn1_tRNA + 198 asp1_tRNA + 55 cysT_tRNA + 11 fmet_tRNA + 154 gln1_tRNA + 132 gln2_tRNA + 253 glu1_tRNA + 198 gly1_tRNA + 44 glyT_tRNA + 66 glyU_tRNA + 8184 H+ + 121 hisR_tRNA + 165 ile1_tRNA + 44 ile2_tRNA + 132 leu1_tRNA + 55 leu2_tRNA + 121 leuU_tRNA + 44 leuW_tRNA + 66 leuZ_tRNA + 121 lys1_tRNA + 66 met1_tRNA + 20515 mg2 + 132 phe1_tRNA + 8184 Phosphate + 88 pro1_tRNA + 55 pro2_tRNA + 99 proL_tRNA + 44 proM_tRNA + rib_70_elo2_b0585_11_cplx + 33 ser1_tRNA + 33 ser2_tRNA + 44 ser3_tRNA + 22 serT_tRNA + 99 serV_tRNA + 77 thr1_tRNA + 44 thr2_tRNA + 33 thr3_tRNA + 22 thrU_tRNA + 220 trpT_tRNA + 77 tyr1_tRNA + 143 val1_tRNA + 44 val2_tRNA + 55 val3_tRNA. tl_elo_b0585_11_rib2, no gene assigned.
- 373 EF-G.GTP + 20 EF-Tu.GTP.ala1-tRNA + 11 EF-Tu.GTP.ala2-tRNA + 20 EF-Tu.GTP.arg1-tRNA + EF-Tu.GTP.argW-tRNA + 4 EF-Tu.GTP.argX-tRNA + 7 EF-Tu.GTP.asn1-tRNA + 18 EF-Tu.GTP.asp1-tRNA + 5 EF-Tu.GTP.cysT-tRNA + 14 EF-Tu.GTP.gln1-tRNA + 12 EF-Tu.GTP.gln2-tRNA + 23 EF-Tu.GTP.glu1-tRNA + 18 EF-Tu.GTP.gly1-tRNA + 4 EF-Tu.GTP.glyT-tRNA + 6 EF-Tu.GTP.glyU-tRNA + 11 EF-Tu.GTP.hisR-tRNA + 15 EF-Tu.GTP.ile1-tRNA + 4 EF-Tu.GTP.ile2-tRNA + 12 EF-Tu.GTP.leu1-tRNA + 5 EF-Tu.GTP.leu2-tRNA + 11 EF-Tu.GTP.leuU-tRNA + 4 EF-Tu.GTP.leuW-tRNA + 6 EF-Tu.GTP.leuZ-tRNA + 11 EF-Tu.GTP.lys1-tRNA + 6 EF-Tu.GTP.met1-tRNA + 12 EF-Tu.GTP.phe1-tRNA + 8 EF-Tu.GTP.pro1-tRNA + 5 EF-Tu.GTP.pro2-tRNA + 9 EF-Tu.GTP.proL-tRNA + 4 EF-Tu.GTP.proM-tRNA + 3 EF-Tu.GTP.ser1-tRNA + 3 EF-Tu.GTP.ser2-tRNA + 4 EF-Tu.GTP.ser3-tRNA + 2 EF-Tu.GTP.serT-tRNA + 10 EF-Tu.GTP.serV-tRNA + 7 EF-Tu.GTP.thr1-tRNA + 4 EF-Tu.GTP.thr2-tRNA + 3 EF-Tu.GTP.thr3-tRNA + 2 EF-Tu.GTP.thrU-tRNA + 20 EF-Tu.GTP.trpT-tRNA + 7 EF-Tu.GTP.tyr1-tRNA + 13 EF-Tu.GTP.val1-tRNA + 4 EF-Tu.GTP.val2-tRNA + 5 EF-Tu.GTP.val3-tRNA + 1865 mg2 + rib_ini_b0585_1 -> rib_70_elo1_b0585_1_cplx. tl_elo_b0585_1_rib1, no gene assigned.
- 372 H2O + rib_70_elo1_b0585_1_cplx -> 372 EF-G.GDP + 372 EF-Tu.GDP + 20 ala1_tRNA + 11 ala2_tRNA + 20 arg1_tRNA + argW_tRNA + 4 argX_tRNA + 7 asn1_tRNA + 18 asp1_tRNA + 5 cysT_tRNA + fmet_tRNA + 14 gln1_tRNA + 12 gln2_tRNA + 23 glu1_tRNA + 18 gly1_tRNA + 4 glyT_tRNA + 6 glyU_tRNA + 744 H+ + 11 hisR_tRNA + 15 ile1_tRNA + 4 ile2_tRNA + 12 leu1_tRNA + 5 leu2_tRNA + 11 leuU_tRNA + 4 leuW_tRNA + 6 leuZ_tRNA + 11 lys1_tRNA + 6 met1_tRNA + 1865 mg2 + 12 phe1_tRNA + 744 Phosphate + 8 pro1_tRNA + 5 pro2_tRNA + 9 proL_tRNA + 4 proM_tRNA + rib_70_elo2_b0585_1_cplx + 3 ser1_tRNA + 3 ser2_tRNA + 4 ser3_tRNA + 2 serT_tRNA + 9 serV_tRNA + 7 thr1_tRNA + 4 thr2_tRNA + 3 thr3_tRNA + 2 thrU_tRNA + 20 trpT_tRNA + 7 tyr1_tRNA + 13 val1_tRNA + 4 val2_tRNA + 5 val3_tRNA. tl_elo_b0585_1_rib2, no gene assigned.
- 8206 EF-G.GTP + 440 EF-Tu.GTP.ala1-tRNA + 242 EF-Tu.GTP.ala2-tRNA + 440 EF-Tu.GTP.arg1-tRNA + 22 EF-Tu.GTP.argW-tRNA + 88 EF-Tu.GTP.argX-tRNA + 154 EF-Tu.GTP.asn1-tRNA + 396 EF-Tu.GTP.asp1-tRNA + 110 EF-Tu.GTP.cysT-tRNA + 308 EF-Tu.GTP.gln1-tRNA + 264 EF-Tu.GTP.gln2-tRNA + 506 EF-Tu.GTP.glu1-tRNA + 396 EF-Tu.GTP.gly1-tRNA + 88 EF-Tu.GTP.glyT-tRNA + 132 EF-Tu.GTP.glyU-tRNA + 242 EF-Tu.GTP.hisR-tRNA + 330 EF-Tu.GTP.ile1-tRNA + 88 EF-Tu.GTP.ile2-tRNA + 264 EF-Tu.GTP.leu1-tRNA + 110 EF-Tu.GTP.leu2-tRNA + 242 EF-Tu.GTP.leuU-tRNA + 88 EF-Tu.GTP.leuW-tRNA + 132 EF-Tu.GTP.leuZ-tRNA + 242 EF-Tu.GTP.lys1-tRNA + 132 EF-Tu.GTP.met1-tRNA + 264 EF-Tu.GTP.phe1-tRNA + 176 EF-Tu.GTP.pro1-tRNA + 110 EF-Tu.GTP.pro2-tRNA + 198 EF-Tu.GTP.proL-tRNA + 88 EF-Tu.GTP.proM-tRNA + 66 EF-Tu.GTP.ser1-tRNA + 66 EF-Tu.GTP.ser2-tRNA + 88 EF-Tu.GTP.ser3-tRNA + 44 EF-Tu.GTP.serT-tRNA + 220 EF-Tu.GTP.serV-tRNA + 154 EF-Tu.GTP.thr1-tRNA + 88 EF-Tu.GTP.thr2-tRNA + 66 EF-Tu.GTP.thr3-tRNA + 44 EF-Tu.GTP.thrU-tRNA + 440 EF-Tu.GTP.trpT-tRNA + 154 EF-Tu.GTP.tyr1-tRNA + 286 EF-Tu.GTP.val1-tRNA + 88 EF-Tu.GTP.val2-tRNA + 110 EF-Tu.GTP.val3-tRNA + 41030 mg2 + rib_ini_b0585_22 -> rib_70_elo1_b0585_22_cplx. tl_elo_b0585_22_rib1, no gene assigned.
- 8184 H2O + rib_70_elo1_b0585_22_cplx -> 8184 EF-G.GDP + 8184 EF-Tu.GDP + 440 ala1_tRNA + 242 ala2_tRNA + 440 arg1_tRNA + 22 argW_tRNA + 88 argX_tRNA + 154 asn1_tRNA + 396 asp1_tRNA + 110 cysT_tRNA + 22 fmet_tRNA + 308 gln1_tRNA + 264 gln2_tRNA + 506 glu1_tRNA + 396 gly1_tRNA + 88 glyT_tRNA + 132 glyU_tRNA + 16368 H+ + 242 hisR_tRNA + 330 ile1_tRNA + 88 ile2_tRNA + 264 leu1_tRNA + 110 leu2_tRNA + 242 leuU_tRNA + 88 leuW_tRNA + 132 leuZ_tRNA + 242 lys1_tRNA + 132 met1_tRNA + 41030 mg2 + 264 phe1_tRNA + 16368 Phosphate + 176 pro1_tRNA + 110 pro2_tRNA + 198 proL_tRNA + 88 proM_tRNA + rib_70_elo2_b0585_22_cplx + 66 ser1_tRNA + 66 ser2_tRNA + 88 ser3_tRNA + 44 serT_tRNA + 198 serV_tRNA + 154 thr1_tRNA + 88 thr2_tRNA + 66 thr3_tRNA + 44 thrU_tRNA + 440 trpT_tRNA + 154 tyr1_tRNA + 286 val1_tRNA + 88 val2_tRNA + 110 val3_tRNA. tl_elo_b0585_22_rib2, no gene assigned.
- 1292 EF-G.GTP + 119 EF-Tu.GTP.ala1-tRNA + 41 EF-Tu.GTP.ala2-tRNA + 69 EF-Tu.GTP.arg1-tRNA + 2 EF-Tu.GTP.argW-tRNA + 5 EF-Tu.GTP.argX-tRNA + 28 EF-Tu.GTP.asn1-tRNA + 74 EF-Tu.GTP.asp1-tRNA + 13 EF-Tu.GTP.cysT-tRNA + 51 EF-Tu.GTP.gln1-tRNA + 32 EF-Tu.GTP.gln2-tRNA + 73 EF-Tu.GTP.glu1-tRNA + 59 EF-Tu.GTP.gly1-tRNA + 9 EF-Tu.GTP.glyT-tRNA + 16 EF-Tu.GTP.glyU-tRNA + 27 EF-Tu.GTP.hisR-tRNA + 50 EF-Tu.GTP.ile1-tRNA + 3 EF-Tu.GTP.ile2-tRNA + 83 EF-Tu.GTP.leu1-tRNA + 21 EF-Tu.GTP.leu2-tRNA + 31 EF-Tu.GTP.leuU-tRNA + 8 EF-Tu.GTP.leuW-tRNA + 17 EF-Tu.GTP.leuZ-tRNA + 25 EF-Tu.GTP.lys1-tRNA + 26 EF-Tu.GTP.met1-tRNA + 46 EF-Tu.GTP.phe1-tRNA + 56 EF-Tu.GTP.pro1-tRNA + 9 EF-Tu.GTP.pro2-tRNA + 9 EF-Tu.GTP.proL-tRNA + 18 EF-Tu.GTP.proM-tRNA + 4 EF-Tu.GTP.ser1-tRNA + 3 EF-Tu.GTP.ser2-tRNA + 17 EF-Tu.GTP.ser3-tRNA + 7 EF-Tu.GTP.serT-tRNA + 31 EF-Tu.GTP.serV-tRNA + 29 EF-Tu.GTP.thr1-tRNA + 7 EF-Tu.GTP.thr2-tRNA + 32 EF-Tu.GTP.thr3-tRNA + 7 EF-Tu.GTP.thrU-tRNA + 24 EF-Tu.GTP.trpT-tRNA + 33 EF-Tu.GTP.tyr1-tRNA + 42 EF-Tu.GTP.val1-tRNA + 18 EF-Tu.GTP.val2-tRNA + 18 EF-Tu.GTP.val3-tRNA + 6460 mg2 + rib_ini_b0586_1 -> rib_70_elo1_b0586_1_cplx. tl_elo_b0586_1_rib1, no gene assigned.
- 1291 H2O + rib_70_elo1_b0586_1_cplx -> 1291 EF-G.GDP + 1291 EF-Tu.GDP + 119 ala1_tRNA + 41 ala2_tRNA + 69 arg1_tRNA + argW_tRNA + 5 argX_tRNA + 28 asn1_tRNA + 74 asp1_tRNA + 13 cysT_tRNA + fmet_tRNA + 51 gln1_tRNA + 32 gln2_tRNA + 73 glu1_tRNA + 59 gly1_tRNA + 9 glyT_tRNA + 16 glyU_tRNA + 2582 H+ + 27 hisR_tRNA + 50 ile1_tRNA + 3 ile2_tRNA + 83 leu1_tRNA + 21 leu2_tRNA + 31 leuU_tRNA + 8 leuW_tRNA + 17 leuZ_tRNA + 25 lys1_tRNA + 26 met1_tRNA + 6460 mg2 + 46 phe1_tRNA + 2582 Phosphate + 56 pro1_tRNA + 9 pro2_tRNA + 9 proL_tRNA + 18 proM_tRNA + rib_70_elo2_b0586_1_cplx + 4 ser1_tRNA + 3 ser2_tRNA + 17 ser3_tRNA + 7 serT_tRNA + 31 serV_tRNA + 29 thr1_tRNA + 7 thr2_tRNA + 32 thr3_tRNA + 7 thrU_tRNA + 24 trpT_tRNA + 33 tyr1_tRNA + 42 val1_tRNA + 18 val2_tRNA + 18 val3_tRNA. tl_elo_b0586_1_rib2, no gene assigned.
- 49096 EF-G.GTP + 4522 EF-Tu.GTP.ala1-tRNA + 1558 EF-Tu.GTP.ala2-tRNA + 2622 EF-Tu.GTP.arg1-tRNA + 76 EF-Tu.GTP.argW-tRNA + 190 EF-Tu.GTP.argX-tRNA + 1064 EF-Tu.GTP.asn1-tRNA + 2812 EF-Tu.GTP.asp1-tRNA + 494 EF-Tu.GTP.cysT-tRNA + 1938 EF-Tu.GTP.gln1-tRNA + 1216 EF-Tu.GTP.gln2-tRNA + 2774 EF-Tu.GTP.glu1-tRNA + 2242 EF-Tu.GTP.gly1-tRNA + 342 EF-Tu.GTP.glyT-tRNA + 608 EF-Tu.GTP.glyU-tRNA + 1026 EF-Tu.GTP.hisR-tRNA + 1900 EF-Tu.GTP.ile1-tRNA + 114 EF-Tu.GTP.ile2-tRNA + 3154 EF-Tu.GTP.leu1-tRNA + 798 EF-Tu.GTP.leu2-tRNA + 1178 EF-Tu.GTP.leuU-tRNA + 304 EF-Tu.GTP.leuW-tRNA + 646 EF-Tu.GTP.leuZ-tRNA + 950 EF-Tu.GTP.lys1-tRNA + 988 EF-Tu.GTP.met1-tRNA + 1748 EF-Tu.GTP.phe1-tRNA + 2128 EF-Tu.GTP.pro1-tRNA + 342 EF-Tu.GTP.pro2-tRNA + 342 EF-Tu.GTP.proL-tRNA + 684 EF-Tu.GTP.proM-tRNA + 152 EF-Tu.GTP.ser1-tRNA + 114 EF-Tu.GTP.ser2-tRNA + 646 EF-Tu.GTP.ser3-tRNA + 266 EF-Tu.GTP.serT-tRNA + 1178 EF-Tu.GTP.serV-tRNA + 1102 EF-Tu.GTP.thr1-tRNA + 266 EF-Tu.GTP.thr2-tRNA + 1216 EF-Tu.GTP.thr3-tRNA + 266 EF-Tu.GTP.thrU-tRNA + 912 EF-Tu.GTP.trpT-tRNA + 1254 EF-Tu.GTP.tyr1-tRNA + 1596 EF-Tu.GTP.val1-tRNA + 684 EF-Tu.GTP.val2-tRNA + 684 EF-Tu.GTP.val3-tRNA + 245480 mg2 + rib_ini_b0586_38 -> rib_70_elo1_b0586_38_cplx. tl_elo_b0586_38_rib1, no gene assigned.
- 49058 H2O + rib_70_elo1_b0586_38_cplx -> 49058 EF-G.GDP + 49058 EF-Tu.GDP + 4522 ala1_tRNA + 1558 ala2_tRNA + 2622 arg1_tRNA + 38 argW_tRNA + 190 argX_tRNA + 1064 asn1_tRNA + 2812 asp1_tRNA + 494 cysT_tRNA + 38 fmet_tRNA + 1938 gln1_tRNA + 1216 gln2_tRNA + 2774 glu1_tRNA + 2242 gly1_tRNA + 342 glyT_tRNA + 608 glyU_tRNA + 98116 H+ + 1026 hisR_tRNA + 1900 ile1_tRNA + 114 ile2_tRNA + 3154 leu1_tRNA + 798 leu2_tRNA + 1178 leuU_tRNA + 304 leuW_tRNA + 646 leuZ_tRNA + 950 lys1_tRNA + 988 met1_tRNA + 245480 mg2 + 1748 phe1_tRNA + 98116 Phosphate + 2128 pro1_tRNA + 342 pro2_tRNA + 342 proL_tRNA + 684 proM_tRNA + rib_70_elo2_b0586_38_cplx + 152 ser1_tRNA + 114 ser2_tRNA + 646 ser3_tRNA + 266 serT_tRNA + 1178 serV_tRNA + 1102 thr1_tRNA + 266 thr2_tRNA + 1216 thr3_tRNA + 266 thrU_tRNA + 912 trpT_tRNA + 1254 tyr1_tRNA + 1596 val1_tRNA + 684 val2_tRNA + 684 val3_tRNA. tl_elo_b0586_38_rib2, no gene assigned.
- 98192 EF-G.GTP + 9044 EF-Tu.GTP.ala1-tRNA + 3116 EF-Tu.GTP.ala2-tRNA + 5244 EF-Tu.GTP.arg1-tRNA + 152 EF-Tu.GTP.argW-tRNA + 380 EF-Tu.GTP.argX-tRNA + 2128 EF-Tu.GTP.asn1-tRNA + 5624 EF-Tu.GTP.asp1-tRNA + 988 EF-Tu.GTP.cysT-tRNA + 3876 EF-Tu.GTP.gln1-tRNA + 2432 EF-Tu.GTP.gln2-tRNA + 5548 EF-Tu.GTP.glu1-tRNA + 4484 EF-Tu.GTP.gly1-tRNA + 684 EF-Tu.GTP.glyT-tRNA + 1216 EF-Tu.GTP.glyU-tRNA + 2052 EF-Tu.GTP.hisR-tRNA + 3800 EF-Tu.GTP.ile1-tRNA + 228 EF-Tu.GTP.ile2-tRNA + 6308 EF-Tu.GTP.leu1-tRNA + 1596 EF-Tu.GTP.leu2-tRNA + 2356 EF-Tu.GTP.leuU-tRNA + 608 EF-Tu.GTP.leuW-tRNA + 1292 EF-Tu.GTP.leuZ-tRNA + 1900 EF-Tu.GTP.lys1-tRNA + 1976 EF-Tu.GTP.met1-tRNA + 3496 EF-Tu.GTP.phe1-tRNA + 4256 EF-Tu.GTP.pro1-tRNA + 684 EF-Tu.GTP.pro2-tRNA + 684 EF-Tu.GTP.proL-tRNA + 1368 EF-Tu.GTP.proM-tRNA + 304 EF-Tu.GTP.ser1-tRNA + 228 EF-Tu.GTP.ser2-tRNA + 1292 EF-Tu.GTP.ser3-tRNA + 532 EF-Tu.GTP.serT-tRNA + 2356 EF-Tu.GTP.serV-tRNA + 2204 EF-Tu.GTP.thr1-tRNA + 532 EF-Tu.GTP.thr2-tRNA + 2432 EF-Tu.GTP.thr3-tRNA + 532 EF-Tu.GTP.thrU-tRNA + 1824 EF-Tu.GTP.trpT-tRNA + 2508 EF-Tu.GTP.tyr1-tRNA + 3192 EF-Tu.GTP.val1-tRNA + 1368 EF-Tu.GTP.val2-tRNA + 1368 EF-Tu.GTP.val3-tRNA + 490960 mg2 + rib_ini_b0586_76 -> rib_70_elo1_b0586_76_cplx. tl_elo_b0586_76_rib1, no gene assigned.
- 98116 H2O + rib_70_elo1_b0586_76_cplx -> 98116 EF-G.GDP + 98116 EF-Tu.GDP + 9044 ala1_tRNA + 3116 ala2_tRNA + 5244 arg1_tRNA + 76 argW_tRNA + 380 argX_tRNA + 2128 asn1_tRNA + 5624 asp1_tRNA + 988 cysT_tRNA + 76 fmet_tRNA + 3876 gln1_tRNA + 2432 gln2_tRNA + 5548 glu1_tRNA + 4484 gly1_tRNA + 684 glyT_tRNA + 1216 glyU_tRNA + 196232 H+ + 2052 hisR_tRNA + 3800 ile1_tRNA + 228 ile2_tRNA + 6308 leu1_tRNA + 1596 leu2_tRNA + 2356 leuU_tRNA + 608 leuW_tRNA + 1292 leuZ_tRNA + 1900 lys1_tRNA + 1976 met1_tRNA + 490960 mg2 + 3496 phe1_tRNA + 196232 Phosphate + 4256 pro1_tRNA + 684 pro2_tRNA + 684 proL_tRNA + 1368 proM_tRNA + rib_70_elo2_b0586_76_cplx + 304 ser1_tRNA + 228 ser2_tRNA + 1292 ser3_tRNA + 532 serT_tRNA + 2356 serV_tRNA + 2204 thr1_tRNA + 532 thr2_tRNA + 2432 thr3_tRNA + 532 thrU_tRNA + 1824 trpT_tRNA + 2508 tyr1_tRNA + 3192 val1_tRNA + 1368 val2_tRNA + 1368 val3_tRNA. tl_elo_b0586_76_rib2, no gene assigned.
- 4136 EF-G.GTP + 308 EF-Tu.GTP.ala1-tRNA + 66 EF-Tu.GTP.ala2-tRNA + 110 EF-Tu.GTP.arg1-tRNA + 11 EF-Tu.GTP.argU-tRNA + 22 EF-Tu.GTP.argX-tRNA + 187 EF-Tu.GTP.asn1-tRNA + 275 EF-Tu.GTP.asp1-tRNA + 22 EF-Tu.GTP.cysT-tRNA + 121 EF-Tu.GTP.gln1-tRNA + 55 EF-Tu.GTP.gln2-tRNA + 264 EF-Tu.GTP.glu1-tRNA + 110 EF-Tu.GTP.gly1-tRNA + 22 EF-Tu.GTP.glyT-tRNA + 22 EF-Tu.GTP.glyU-tRNA + 44 EF-Tu.GTP.hisR-tRNA + 253 EF-Tu.GTP.ile1-tRNA + 11 EF-Tu.GTP.ile2-tRNA + 176 EF-Tu.GTP.leu1-tRNA + 110 EF-Tu.GTP.leu2-tRNA + 88 EF-Tu.GTP.leuU-tRNA + 33 EF-Tu.GTP.leuW-tRNA + 77 EF-Tu.GTP.leuZ-tRNA + 374 EF-Tu.GTP.lys1-tRNA + 77 EF-Tu.GTP.met1-tRNA + 143 EF-Tu.GTP.phe1-tRNA + 55 EF-Tu.GTP.pro1-tRNA + 44 EF-Tu.GTP.pro2-tRNA + 44 EF-Tu.GTP.proL-tRNA + 33 EF-Tu.GTP.proM-tRNA + 33 EF-Tu.GTP.ser1-tRNA + 44 EF-Tu.GTP.ser2-tRNA + 33 EF-Tu.GTP.ser3-tRNA + 99 EF-Tu.GTP.serT-tRNA + 121 EF-Tu.GTP.serV-tRNA + 66 EF-Tu.GTP.thr1-tRNA + 22 EF-Tu.GTP.thr2-tRNA + 66 EF-Tu.GTP.thr3-tRNA + 22 EF-Tu.GTP.thrU-tRNA + 44 EF-Tu.GTP.trpT-tRNA + 121 EF-Tu.GTP.tyr1-tRNA + 99 EF-Tu.GTP.val1-tRNA + 88 EF-Tu.GTP.val2-tRNA + 121 EF-Tu.GTP.val3-tRNA + 20680 mg2 + rib_ini_b0587_11 -> rib_70_elo1_b0587_11_cplx. tl_elo_b0587_11_rib1, no gene assigned.
- 4125 H2O + rib_70_elo1_b0587_11_cplx -> 4125 EF-G.GDP + 4125 EF-Tu.GDP + 308 ala1_tRNA + 66 ala2_tRNA + 110 arg1_tRNA + 11 argU_tRNA + 22 argX_tRNA + 187 asn1_tRNA + 275 asp1_tRNA + 22 cysT_tRNA + 11 fmet_tRNA + 121 gln1_tRNA + 55 gln2_tRNA + 264 glu1_tRNA + 110 gly1_tRNA + 22 glyT_tRNA + 22 glyU_tRNA + 8250 H+ + 44 hisR_tRNA + 253 ile1_tRNA + 11 ile2_tRNA + 176 leu1_tRNA + 110 leu2_tRNA + 88 leuU_tRNA + 33 leuW_tRNA + 77 leuZ_tRNA + 374 lys1_tRNA + 77 met1_tRNA + 20680 mg2 + 143 phe1_tRNA + 8250 Phosphate + 55 pro1_tRNA + 44 pro2_tRNA + 44 proL_tRNA + 33 proM_tRNA + rib_70_elo2_b0587_11_cplx + 33 ser1_tRNA + 44 ser2_tRNA + 33 ser3_tRNA + 99 serT_tRNA + 121 serV_tRNA + 66 thr1_tRNA + 22 thr2_tRNA + 66 thr3_tRNA + 22 thrU_tRNA + 44 trpT_tRNA + 121 tyr1_tRNA + 99 val1_tRNA + 88 val2_tRNA + 110 val3_tRNA. tl_elo_b0587_11_rib2, no gene assigned.
- 376 EF-G.GTP + 28 EF-Tu.GTP.ala1-tRNA + 6 EF-Tu.GTP.ala2-tRNA + 10 EF-Tu.GTP.arg1-tRNA + EF-Tu.GTP.argU-tRNA + 2 EF-Tu.GTP.argX-tRNA + 17 EF-Tu.GTP.asn1-tRNA + 25 EF-Tu.GTP.asp1-tRNA + 2 EF-Tu.GTP.cysT-tRNA + 11 EF-Tu.GTP.gln1-tRNA + 5 EF-Tu.GTP.gln2-tRNA + 24 EF-Tu.GTP.glu1-tRNA + 10 EF-Tu.GTP.gly1-tRNA + 2 EF-Tu.GTP.glyT-tRNA + 2 EF-Tu.GTP.glyU-tRNA + 4 EF-Tu.GTP.hisR-tRNA + 23 EF-Tu.GTP.ile1-tRNA + EF-Tu.GTP.ile2-tRNA + 16 EF-Tu.GTP.leu1-tRNA + 10 EF-Tu.GTP.leu2-tRNA + 8 EF-Tu.GTP.leuU-tRNA + 3 EF-Tu.GTP.leuW-tRNA + 7 EF-Tu.GTP.leuZ-tRNA + 34 EF-Tu.GTP.lys1-tRNA + 7 EF-Tu.GTP.met1-tRNA + 13 EF-Tu.GTP.phe1-tRNA + 5 EF-Tu.GTP.pro1-tRNA + 4 EF-Tu.GTP.pro2-tRNA + 4 EF-Tu.GTP.proL-tRNA + 3 EF-Tu.GTP.proM-tRNA + 3 EF-Tu.GTP.ser1-tRNA + 4 EF-Tu.GTP.ser2-tRNA + 3 EF-Tu.GTP.ser3-tRNA + 9 EF-Tu.GTP.serT-tRNA + 11 EF-Tu.GTP.serV-tRNA + 6 EF-Tu.GTP.thr1-tRNA + 2 EF-Tu.GTP.thr2-tRNA + 6 EF-Tu.GTP.thr3-tRNA + 2 EF-Tu.GTP.thrU-tRNA + 4 EF-Tu.GTP.trpT-tRNA + 11 EF-Tu.GTP.tyr1-tRNA + 9 EF-Tu.GTP.val1-tRNA + 8 EF-Tu.GTP.val2-tRNA + 11 EF-Tu.GTP.val3-tRNA + 1880 mg2 + rib_ini_b0587_1 -> rib_70_elo1_b0587_1_cplx. tl_elo_b0587_1_rib1, no gene assigned.
- 375 H2O + rib_70_elo1_b0587_1_cplx -> 375 EF-G.GDP + 375 EF-Tu.GDP + 28 ala1_tRNA + 6 ala2_tRNA + 10 arg1_tRNA + argU_tRNA + 2 argX_tRNA + 17 asn1_tRNA + 25 asp1_tRNA + 2 cysT_tRNA + fmet_tRNA + 11 gln1_tRNA + 5 gln2_tRNA + 24 glu1_tRNA + 10 gly1_tRNA + 2 glyT_tRNA + 2 glyU_tRNA + 750 H+ + 4 hisR_tRNA + 23 ile1_tRNA + ile2_tRNA + 16 leu1_tRNA + 10 leu2_tRNA + 8 leuU_tRNA + 3 leuW_tRNA + 7 leuZ_tRNA + 34 lys1_tRNA + 7 met1_tRNA + 1880 mg2 + 13 phe1_tRNA + 750 Phosphate + 5 pro1_tRNA + 4 pro2_tRNA + 4 proL_tRNA + 3 proM_tRNA + rib_70_elo2_b0587_1_cplx + 3 ser1_tRNA + 4 ser2_tRNA + 3 ser3_tRNA + 9 serT_tRNA + 11 serV_tRNA + 6 thr1_tRNA + 2 thr2_tRNA + 6 thr3_tRNA + 2 thrU_tRNA + 4 trpT_tRNA + 11 tyr1_tRNA + 9 val1_tRNA + 8 val2_tRNA + 10 val3_tRNA. tl_elo_b0587_1_rib2, no gene assigned.
- 8272 EF-G.GTP + 616 EF-Tu.GTP.ala1-tRNA + 132 EF-Tu.GTP.ala2-tRNA + 220 EF-Tu.GTP.arg1-tRNA + 22 EF-Tu.GTP.argU-tRNA + 44 EF-Tu.GTP.argX-tRNA + 374 EF-Tu.GTP.asn1-tRNA + 550 EF-Tu.GTP.asp1-tRNA + 44 EF-Tu.GTP.cysT-tRNA + 242 EF-Tu.GTP.gln1-tRNA + 110 EF-Tu.GTP.gln2-tRNA + 528 EF-Tu.GTP.glu1-tRNA + 220 EF-Tu.GTP.gly1-tRNA + 44 EF-Tu.GTP.glyT-tRNA + 44 EF-Tu.GTP.glyU-tRNA + 88 EF-Tu.GTP.hisR-tRNA + 506 EF-Tu.GTP.ile1-tRNA + 22 EF-Tu.GTP.ile2-tRNA + 352 EF-Tu.GTP.leu1-tRNA + 220 EF-Tu.GTP.leu2-tRNA + 176 EF-Tu.GTP.leuU-tRNA + 66 EF-Tu.GTP.leuW-tRNA + 154 EF-Tu.GTP.leuZ-tRNA + 748 EF-Tu.GTP.lys1-tRNA + 154 EF-Tu.GTP.met1-tRNA + 286 EF-Tu.GTP.phe1-tRNA + 110 EF-Tu.GTP.pro1-tRNA + 88 EF-Tu.GTP.pro2-tRNA + 88 EF-Tu.GTP.proL-tRNA + 66 EF-Tu.GTP.proM-tRNA + 66 EF-Tu.GTP.ser1-tRNA + 88 EF-Tu.GTP.ser2-tRNA + 66 EF-Tu.GTP.ser3-tRNA + 198 EF-Tu.GTP.serT-tRNA + 242 EF-Tu.GTP.serV-tRNA + 132 EF-Tu.GTP.thr1-tRNA + 44 EF-Tu.GTP.thr2-tRNA + 132 EF-Tu.GTP.thr3-tRNA + 44 EF-Tu.GTP.thrU-tRNA + 88 EF-Tu.GTP.trpT-tRNA + 242 EF-Tu.GTP.tyr1-tRNA + 198 EF-Tu.GTP.val1-tRNA + 176 EF-Tu.GTP.val2-tRNA + 242 EF-Tu.GTP.val3-tRNA + 41360 mg2 + rib_ini_b0587_22 -> rib_70_elo1_b0587_22_cplx. tl_elo_b0587_22_rib1, no gene assigned.
- 8250 H2O + rib_70_elo1_b0587_22_cplx -> 8250 EF-G.GDP + 8250 EF-Tu.GDP + 616 ala1_tRNA + 132 ala2_tRNA + 220 arg1_tRNA + 22 argU_tRNA + 44 argX_tRNA + 374 asn1_tRNA + 550 asp1_tRNA + 44 cysT_tRNA + 22 fmet_tRNA + 242 gln1_tRNA + 110 gln2_tRNA + 528 glu1_tRNA + 220 gly1_tRNA + 44 glyT_tRNA + 44 glyU_tRNA + 16500 H+ + 88 hisR_tRNA + 506 ile1_tRNA + 22 ile2_tRNA + 352 leu1_tRNA + 220 leu2_tRNA + 176 leuU_tRNA + 66 leuW_tRNA + 154 leuZ_tRNA + 748 lys1_tRNA + 154 met1_tRNA + 41360 mg2 + 286 phe1_tRNA + 16500 Phosphate + 110 pro1_tRNA + 88 pro2_tRNA + 88 proL_tRNA + 66 proM_tRNA + rib_70_elo2_b0587_22_cplx + 66 ser1_tRNA + 88 ser2_tRNA + 66 ser3_tRNA + 198 serT_tRNA + 242 serV_tRNA + 132 thr1_tRNA + 44 thr2_tRNA + 132 thr3_tRNA + 44 thrU_tRNA + 88 trpT_tRNA + 242 tyr1_tRNA + 198 val1_tRNA + 176 val2_tRNA + 220 val3_tRNA. tl_elo_b0587_22_rib2, no gene assigned.
- 4050 EF-G.GTP + 315 EF-Tu.GTP.ala1-tRNA + 105 EF-Tu.GTP.ala2-tRNA + 240 EF-Tu.GTP.arg1-tRNA + 30 EF-Tu.GTP.argX-tRNA + 90 EF-Tu.GTP.asn1-tRNA + 180 EF-Tu.GTP.asp1-tRNA + 45 EF-Tu.GTP.cysT-tRNA + 120 EF-Tu.GTP.gln1-tRNA + 75 EF-Tu.GTP.gln2-tRNA + 285 EF-Tu.GTP.glu1-tRNA + 165 EF-Tu.GTP.gly1-tRNA + 105 EF-Tu.GTP.glyT-tRNA + 45 EF-Tu.GTP.glyU-tRNA + 150 EF-Tu.GTP.hisR-tRNA + 240 EF-Tu.GTP.ile1-tRNA + 30 EF-Tu.GTP.ile2-tRNA + 270 EF-Tu.GTP.leu1-tRNA + 90 EF-Tu.GTP.leu2-tRNA + 75 EF-Tu.GTP.leuU-tRNA + 60 EF-Tu.GTP.leuZ-tRNA + 120 EF-Tu.GTP.lys1-tRNA + 75 EF-Tu.GTP.met1-tRNA + 30 EF-Tu.GTP.phe1-tRNA + 90 EF-Tu.GTP.pro1-tRNA + 45 EF-Tu.GTP.pro2-tRNA + 15 EF-Tu.GTP.proL-tRNA + 30 EF-Tu.GTP.proM-tRNA + 15 EF-Tu.GTP.ser1-tRNA + 15 EF-Tu.GTP.ser2-tRNA + 30 EF-Tu.GTP.serT-tRNA + 105 EF-Tu.GTP.serV-tRNA + 165 EF-Tu.GTP.thr1-tRNA + 45 EF-Tu.GTP.thr2-tRNA + 150 EF-Tu.GTP.thr3-tRNA + 60 EF-Tu.GTP.trpT-tRNA + 105 EF-Tu.GTP.tyr1-tRNA + 150 EF-Tu.GTP.val1-tRNA + 30 EF-Tu.GTP.val2-tRNA + 60 EF-Tu.GTP.val3-tRNA + 20250 mg2 + rib_ini_b0588_15 -> rib_70_elo1_b0588_15_cplx. tl_elo_b0588_15_rib1, no gene assigned.
- 4035 H2O + rib_70_elo1_b0588_15_cplx -> 4035 EF-G.GDP + 4035 EF-Tu.GDP + 315 ala1_tRNA + 105 ala2_tRNA + 240 arg1_tRNA + 30 argX_tRNA + 90 asn1_tRNA + 180 asp1_tRNA + 45 cysT_tRNA + 15 fmet_tRNA + 120 gln1_tRNA + 75 gln2_tRNA + 285 glu1_tRNA + 165 gly1_tRNA + 105 glyT_tRNA + 45 glyU_tRNA + 8070 H+ + 150 hisR_tRNA + 240 ile1_tRNA + 30 ile2_tRNA + 270 leu1_tRNA + 90 leu2_tRNA + 75 leuU_tRNA + 60 leuZ_tRNA + 120 lys1_tRNA + 75 met1_tRNA + 20250 mg2 + 30 phe1_tRNA + 8070 Phosphate + 90 pro1_tRNA + 45 pro2_tRNA + 15 proL_tRNA + 30 proM_tRNA + rib_70_elo2_b0588_15_cplx + 15 ser1_tRNA + 15 ser2_tRNA + 30 serT_tRNA + 90 serV_tRNA + 165 thr1_tRNA + 45 thr2_tRNA + 150 thr3_tRNA + 60 trpT_tRNA + 105 tyr1_tRNA + 150 val1_tRNA + 30 val2_tRNA + 60 val3_tRNA. tl_elo_b0588_15_rib2, no gene assigned.
- 270 EF-G.GTP + 21 EF-Tu.GTP.ala1-tRNA + 7 EF-Tu.GTP.ala2-tRNA + 16 EF-Tu.GTP.arg1-tRNA + 2 EF-Tu.GTP.argX-tRNA + 6 EF-Tu.GTP.asn1-tRNA + 12 EF-Tu.GTP.asp1-tRNA + 3 EF-Tu.GTP.cysT-tRNA + 8 EF-Tu.GTP.gln1-tRNA + 5 EF-Tu.GTP.gln2-tRNA + 19 EF-Tu.GTP.glu1-tRNA + 11 EF-Tu.GTP.gly1-tRNA + 7 EF-Tu.GTP.glyT-tRNA + 3 EF-Tu.GTP.glyU-tRNA + 10 EF-Tu.GTP.hisR-tRNA + 16 EF-Tu.GTP.ile1-tRNA + 2 EF-Tu.GTP.ile2-tRNA + 18 EF-Tu.GTP.leu1-tRNA + 6 EF-Tu.GTP.leu2-tRNA + 5 EF-Tu.GTP.leuU-tRNA + 4 EF-Tu.GTP.leuZ-tRNA + 8 EF-Tu.GTP.lys1-tRNA + 5 EF-Tu.GTP.met1-tRNA + 2 EF-Tu.GTP.phe1-tRNA + 6 EF-Tu.GTP.pro1-tRNA + 3 EF-Tu.GTP.pro2-tRNA + EF-Tu.GTP.proL-tRNA + 2 EF-Tu.GTP.proM-tRNA + EF-Tu.GTP.ser1-tRNA + EF-Tu.GTP.ser2-tRNA + 2 EF-Tu.GTP.serT-tRNA + 7 EF-Tu.GTP.serV-tRNA + 11 EF-Tu.GTP.thr1-tRNA + 3 EF-Tu.GTP.thr2-tRNA + 10 EF-Tu.GTP.thr3-tRNA + 4 EF-Tu.GTP.trpT-tRNA + 7 EF-Tu.GTP.tyr1-tRNA + 10 EF-Tu.GTP.val1-tRNA + 2 EF-Tu.GTP.val2-tRNA + 4 EF-Tu.GTP.val3-tRNA + 1350 mg2 + rib_ini_b0588_1 -> rib_70_elo1_b0588_1_cplx. tl_elo_b0588_1_rib1, no gene assigned.
- 269 H2O + rib_70_elo1_b0588_1_cplx -> 269 EF-G.GDP + 269 EF-Tu.GDP + 21 ala1_tRNA + 7 ala2_tRNA + 16 arg1_tRNA + 2 argX_tRNA + 6 asn1_tRNA + 12 asp1_tRNA + 3 cysT_tRNA + fmet_tRNA + 8 gln1_tRNA + 5 gln2_tRNA + 19 glu1_tRNA + 11 gly1_tRNA + 7 glyT_tRNA + 3 glyU_tRNA + 538 H+ + 10 hisR_tRNA + 16 ile1_tRNA + 2 ile2_tRNA + 18 leu1_tRNA + 6 leu2_tRNA + 5 leuU_tRNA + 4 leuZ_tRNA + 8 lys1_tRNA + 5 met1_tRNA + 1350 mg2 + 2 phe1_tRNA + 538 Phosphate + 6 pro1_tRNA + 3 pro2_tRNA + proL_tRNA + 2 proM_tRNA + rib_70_elo2_b0588_1_cplx + ser1_tRNA + ser2_tRNA + 2 serT_tRNA + 6 serV_tRNA + 11 thr1_tRNA + 3 thr2_tRNA + 10 thr3_tRNA + 4 trpT_tRNA + 7 tyr1_tRNA + 10 val1_tRNA + 2 val2_tRNA + 4 val3_tRNA. tl_elo_b0588_1_rib2, no gene assigned.
- 1890 EF-G.GTP + 147 EF-Tu.GTP.ala1-tRNA + 49 EF-Tu.GTP.ala2-tRNA + 112 EF-Tu.GTP.arg1-tRNA + 14 EF-Tu.GTP.argX-tRNA + 42 EF-Tu.GTP.asn1-tRNA + 84 EF-Tu.GTP.asp1-tRNA + 21 EF-Tu.GTP.cysT-tRNA + 56 EF-Tu.GTP.gln1-tRNA + 35 EF-Tu.GTP.gln2-tRNA + 133 EF-Tu.GTP.glu1-tRNA + 77 EF-Tu.GTP.gly1-tRNA + 49 EF-Tu.GTP.glyT-tRNA + 21 EF-Tu.GTP.glyU-tRNA + 70 EF-Tu.GTP.hisR-tRNA + 112 EF-Tu.GTP.ile1-tRNA + 14 EF-Tu.GTP.ile2-tRNA + 126 EF-Tu.GTP.leu1-tRNA + 42 EF-Tu.GTP.leu2-tRNA + 35 EF-Tu.GTP.leuU-tRNA + 28 EF-Tu.GTP.leuZ-tRNA + 56 EF-Tu.GTP.lys1-tRNA + 35 EF-Tu.GTP.met1-tRNA + 14 EF-Tu.GTP.phe1-tRNA + 42 EF-Tu.GTP.pro1-tRNA + 21 EF-Tu.GTP.pro2-tRNA + 7 EF-Tu.GTP.proL-tRNA + 14 EF-Tu.GTP.proM-tRNA + 7 EF-Tu.GTP.ser1-tRNA + 7 EF-Tu.GTP.ser2-tRNA + 14 EF-Tu.GTP.serT-tRNA + 49 EF-Tu.GTP.serV-tRNA + 77 EF-Tu.GTP.thr1-tRNA + 21 EF-Tu.GTP.thr2-tRNA + 70 EF-Tu.GTP.thr3-tRNA + 28 EF-Tu.GTP.trpT-tRNA + 49 EF-Tu.GTP.tyr1-tRNA + 70 EF-Tu.GTP.val1-tRNA + 14 EF-Tu.GTP.val2-tRNA + 28 EF-Tu.GTP.val3-tRNA + 9450 mg2 + rib_ini_b0588_7 -> rib_70_elo1_b0588_7_cplx. tl_elo_b0588_7_rib1, no gene assigned.
- 1883 H2O + rib_70_elo1_b0588_7_cplx -> 1883 EF-G.GDP + 1883 EF-Tu.GDP + 147 ala1_tRNA + 49 ala2_tRNA + 112 arg1_tRNA + 14 argX_tRNA + 42 asn1_tRNA + 84 asp1_tRNA + 21 cysT_tRNA + 7 fmet_tRNA + 56 gln1_tRNA + 35 gln2_tRNA + 133 glu1_tRNA + 77 gly1_tRNA + 49 glyT_tRNA + 21 glyU_tRNA + 3766 H+ + 70 hisR_tRNA + 112 ile1_tRNA + 14 ile2_tRNA + 126 leu1_tRNA + 42 leu2_tRNA + 35 leuU_tRNA + 28 leuZ_tRNA + 56 lys1_tRNA + 35 met1_tRNA + 9450 mg2 + 14 phe1_tRNA + 3766 Phosphate + 42 pro1_tRNA + 21 pro2_tRNA + 7 proL_tRNA + 14 proM_tRNA + rib_70_elo2_b0588_7_cplx + 7 ser1_tRNA + 7 ser2_tRNA + 14 serT_tRNA + 42 serV_tRNA + 77 thr1_tRNA + 21 thr2_tRNA + 70 thr3_tRNA + 28 trpT_tRNA + 49 tyr1_tRNA + 70 val1_tRNA + 14 val2_tRNA + 28 val3_tRNA. tl_elo_b0588_7_rib2, no gene assigned.
- 6251 EF-G.GTP + 589 EF-Tu.GTP.ala1-tRNA + 266 EF-Tu.GTP.ala2-tRNA + 323 EF-Tu.GTP.arg1-tRNA + 38 EF-Tu.GTP.argX-tRNA + 114 EF-Tu.GTP.asn1-tRNA + 133 EF-Tu.GTP.asp1-tRNA + 95 EF-Tu.GTP.cysT-tRNA + 95 EF-Tu.GTP.gln1-tRNA + 57 EF-Tu.GTP.gln2-tRNA + 114 EF-Tu.GTP.glu1-tRNA + 437 EF-Tu.GTP.gly1-tRNA + 38 EF-Tu.GTP.glyT-tRNA + 76 EF-Tu.GTP.glyU-tRNA + 19 EF-Tu.GTP.hisR-tRNA + 418 EF-Tu.GTP.ile1-tRNA + 19 EF-Tu.GTP.ile2-tRNA + 532 EF-Tu.GTP.leu1-tRNA + 152 EF-Tu.GTP.leu2-tRNA + 209 EF-Tu.GTP.leuU-tRNA + 57 EF-Tu.GTP.leuW-tRNA + 171 EF-Tu.GTP.leuZ-tRNA + 76 EF-Tu.GTP.lys1-tRNA + 285 EF-Tu.GTP.met1-tRNA + 152 EF-Tu.GTP.phe1-tRNA + 114 EF-Tu.GTP.pro1-tRNA + 38 EF-Tu.GTP.pro2-tRNA + 19 EF-Tu.GTP.proL-tRNA + 19 EF-Tu.GTP.proM-tRNA + 57 EF-Tu.GTP.ser1-tRNA + 57 EF-Tu.GTP.ser2-tRNA + 114 EF-Tu.GTP.ser3-tRNA + 19 EF-Tu.GTP.serT-tRNA + 152 EF-Tu.GTP.serV-tRNA + 228 EF-Tu.GTP.thr1-tRNA + 19 EF-Tu.GTP.thr2-tRNA + 95 EF-Tu.GTP.thr3-tRNA + 38 EF-Tu.GTP.thrU-tRNA + 171 EF-Tu.GTP.trpT-tRNA + 57 EF-Tu.GTP.tyr1-tRNA + 247 EF-Tu.GTP.val1-tRNA + 228 EF-Tu.GTP.val2-tRNA + 114 EF-Tu.GTP.val3-tRNA + 31255 mg2 + rib_ini_b0589_19 -> rib_70_elo1_b0589_19_cplx. tl_elo_b0589_19_rib1, no gene assigned.
- 6232 H2O + rib_70_elo1_b0589_19_cplx -> 6232 EF-G.GDP + 6232 EF-Tu.GDP + 589 ala1_tRNA + 266 ala2_tRNA + 323 arg1_tRNA + 38 argX_tRNA + 114 asn1_tRNA + 133 asp1_tRNA + 95 cysT_tRNA + 19 fmet_tRNA + 95 gln1_tRNA + 57 gln2_tRNA + 114 glu1_tRNA + 437 gly1_tRNA + 38 glyT_tRNA + 76 glyU_tRNA + 12464 H+ + 19 hisR_tRNA + 418 ile1_tRNA + 19 ile2_tRNA + 532 leu1_tRNA + 152 leu2_tRNA + 209 leuU_tRNA + 57 leuW_tRNA + 171 leuZ_tRNA + 57 lys1_tRNA + 285 met1_tRNA + 31255 mg2 + 152 phe1_tRNA + 12464 Phosphate + 114 pro1_tRNA + 38 pro2_tRNA + 19 proL_tRNA + 19 proM_tRNA + rib_70_elo2_b0589_19_cplx + 57 ser1_tRNA + 57 ser2_tRNA + 114 ser3_tRNA + 19 serT_tRNA + 152 serV_tRNA + 228 thr1_tRNA + 19 thr2_tRNA + 95 thr3_tRNA + 38 thrU_tRNA + 171 trpT_tRNA + 57 tyr1_tRNA + 247 val1_tRNA + 228 val2_tRNA + 114 val3_tRNA. tl_elo_b0589_19_rib2, no gene assigned.
- 329 EF-G.GTP + 31 EF-Tu.GTP.ala1-tRNA + 14 EF-Tu.GTP.ala2-tRNA + 17 EF-Tu.GTP.arg1-tRNA + 2 EF-Tu.GTP.argX-tRNA + 6 EF-Tu.GTP.asn1-tRNA + 7 EF-Tu.GTP.asp1-tRNA + 5 EF-Tu.GTP.cysT-tRNA + 5 EF-Tu.GTP.gln1-tRNA + 3 EF-Tu.GTP.gln2-tRNA + 6 EF-Tu.GTP.glu1-tRNA + 23 EF-Tu.GTP.gly1-tRNA + 2 EF-Tu.GTP.glyT-tRNA + 4 EF-Tu.GTP.glyU-tRNA + EF-Tu.GTP.hisR-tRNA + 22 EF-Tu.GTP.ile1-tRNA + EF-Tu.GTP.ile2-tRNA + 28 EF-Tu.GTP.leu1-tRNA + 8 EF-Tu.GTP.leu2-tRNA + 11 EF-Tu.GTP.leuU-tRNA + 3 EF-Tu.GTP.leuW-tRNA + 9 EF-Tu.GTP.leuZ-tRNA + 4 EF-Tu.GTP.lys1-tRNA + 15 EF-Tu.GTP.met1-tRNA + 8 EF-Tu.GTP.phe1-tRNA + 6 EF-Tu.GTP.pro1-tRNA + 2 EF-Tu.GTP.pro2-tRNA + EF-Tu.GTP.proL-tRNA + EF-Tu.GTP.proM-tRNA + 3 EF-Tu.GTP.ser1-tRNA + 3 EF-Tu.GTP.ser2-tRNA + 6 EF-Tu.GTP.ser3-tRNA + EF-Tu.GTP.serT-tRNA + 8 EF-Tu.GTP.serV-tRNA + 12 EF-Tu.GTP.thr1-tRNA + EF-Tu.GTP.thr2-tRNA + 5 EF-Tu.GTP.thr3-tRNA + 2 EF-Tu.GTP.thrU-tRNA + 9 EF-Tu.GTP.trpT-tRNA + 3 EF-Tu.GTP.tyr1-tRNA + 13 EF-Tu.GTP.val1-tRNA + 12 EF-Tu.GTP.val2-tRNA + 6 EF-Tu.GTP.val3-tRNA + 1645 mg2 + rib_ini_b0589_1 -> rib_70_elo1_b0589_1_cplx. tl_elo_b0589_1_rib1, no gene assigned.
- 328 H2O + rib_70_elo1_b0589_1_cplx -> 328 EF-G.GDP + 328 EF-Tu.GDP + 31 ala1_tRNA + 14 ala2_tRNA + 17 arg1_tRNA + 2 argX_tRNA + 6 asn1_tRNA + 7 asp1_tRNA + 5 cysT_tRNA + fmet_tRNA + 5 gln1_tRNA + 3 gln2_tRNA + 6 glu1_tRNA + 23 gly1_tRNA + 2 glyT_tRNA + 4 glyU_tRNA + 656 H+ + hisR_tRNA + 22 ile1_tRNA + ile2_tRNA + 28 leu1_tRNA + 8 leu2_tRNA + 11 leuU_tRNA + 3 leuW_tRNA + 9 leuZ_tRNA + 3 lys1_tRNA + 15 met1_tRNA + 1645 mg2 + 8 phe1_tRNA + 656 Phosphate + 6 pro1_tRNA + 2 pro2_tRNA + proL_tRNA + proM_tRNA + rib_70_elo2_b0589_1_cplx + 3 ser1_tRNA + 3 ser2_tRNA + 6 ser3_tRNA + serT_tRNA + 8 serV_tRNA + 12 thr1_tRNA + thr2_tRNA + 5 thr3_tRNA + 2 thrU_tRNA + 9 trpT_tRNA + 3 tyr1_tRNA + 13 val1_tRNA + 12 val2_tRNA + 6 val3_tRNA. tl_elo_b0589_1_rib2, no gene assigned.
- 2961 EF-G.GTP + 279 EF-Tu.GTP.ala1-tRNA + 126 EF-Tu.GTP.ala2-tRNA + 153 EF-Tu.GTP.arg1-tRNA + 18 EF-Tu.GTP.argX-tRNA + 54 EF-Tu.GTP.asn1-tRNA + 63 EF-Tu.GTP.asp1-tRNA + 45 EF-Tu.GTP.cysT-tRNA + 45 EF-Tu.GTP.gln1-tRNA + 27 EF-Tu.GTP.gln2-tRNA + 54 EF-Tu.GTP.glu1-tRNA + 207 EF-Tu.GTP.gly1-tRNA + 18 EF-Tu.GTP.glyT-tRNA + 36 EF-Tu.GTP.glyU-tRNA + 9 EF-Tu.GTP.hisR-tRNA + 198 EF-Tu.GTP.ile1-tRNA + 9 EF-Tu.GTP.ile2-tRNA + 252 EF-Tu.GTP.leu1-tRNA + 72 EF-Tu.GTP.leu2-tRNA + 99 EF-Tu.GTP.leuU-tRNA + 27 EF-Tu.GTP.leuW-tRNA + 81 EF-Tu.GTP.leuZ-tRNA + 36 EF-Tu.GTP.lys1-tRNA + 135 EF-Tu.GTP.met1-tRNA + 72 EF-Tu.GTP.phe1-tRNA + 54 EF-Tu.GTP.pro1-tRNA + 18 EF-Tu.GTP.pro2-tRNA + 9 EF-Tu.GTP.proL-tRNA + 9 EF-Tu.GTP.proM-tRNA + 27 EF-Tu.GTP.ser1-tRNA + 27 EF-Tu.GTP.ser2-tRNA + 54 EF-Tu.GTP.ser3-tRNA + 9 EF-Tu.GTP.serT-tRNA + 72 EF-Tu.GTP.serV-tRNA + 108 EF-Tu.GTP.thr1-tRNA + 9 EF-Tu.GTP.thr2-tRNA + 45 EF-Tu.GTP.thr3-tRNA + 18 EF-Tu.GTP.thrU-tRNA + 81 EF-Tu.GTP.trpT-tRNA + 27 EF-Tu.GTP.tyr1-tRNA + 117 EF-Tu.GTP.val1-tRNA + 108 EF-Tu.GTP.val2-tRNA + 54 EF-Tu.GTP.val3-tRNA + 14805 mg2 + rib_ini_b0589_9 -> rib_70_elo1_b0589_9_cplx. tl_elo_b0589_9_rib1, no gene assigned.
- 2952 H2O + rib_70_elo1_b0589_9_cplx -> 2952 EF-G.GDP + 2952 EF-Tu.GDP + 279 ala1_tRNA + 126 ala2_tRNA + 153 arg1_tRNA + 18 argX_tRNA + 54 asn1_tRNA + 63 asp1_tRNA + 45 cysT_tRNA + 9 fmet_tRNA + 45 gln1_tRNA + 27 gln2_tRNA + 54 glu1_tRNA + 207 gly1_tRNA + 18 glyT_tRNA + 36 glyU_tRNA + 5904 H+ + 9 hisR_tRNA + 198 ile1_tRNA + 9 ile2_tRNA + 252 leu1_tRNA + 72 leu2_tRNA + 99 leuU_tRNA + 27 leuW_tRNA + 81 leuZ_tRNA + 27 lys1_tRNA + 135 met1_tRNA + 14805 mg2 + 72 phe1_tRNA + 5904 Phosphate + 54 pro1_tRNA + 18 pro2_tRNA + 9 proL_tRNA + 9 proM_tRNA + rib_70_elo2_b0589_9_cplx + 27 ser1_tRNA + 27 ser2_tRNA + 54 ser3_tRNA + 9 serT_tRNA + 72 serV_tRNA + 108 thr1_tRNA + 9 thr2_tRNA + 45 thr3_tRNA + 18 thrU_tRNA + 81 trpT_tRNA + 27 tyr1_tRNA + 117 val1_tRNA + 108 val2_tRNA + 54 val3_tRNA. tl_elo_b0589_9_rib2, no gene assigned.
- 6327 EF-G.GTP + 589 EF-Tu.GTP.ala1-tRNA + 418 EF-Tu.GTP.ala2-tRNA + 285 EF-Tu.GTP.arg1-tRNA + 38 EF-Tu.GTP.argX-tRNA + 95 EF-Tu.GTP.asn1-tRNA + 171 EF-Tu.GTP.asp1-tRNA + 57 EF-Tu.GTP.cysT-tRNA + 114 EF-Tu.GTP.gln1-tRNA + 57 EF-Tu.GTP.gln2-tRNA + 76 EF-Tu.GTP.glu1-tRNA + 513 EF-Tu.GTP.gly1-tRNA + 76 EF-Tu.GTP.glyT-tRNA + 95 EF-Tu.GTP.glyU-tRNA + 57 EF-Tu.GTP.hisR-tRNA + 380 EF-Tu.GTP.ile1-tRNA + 19 EF-Tu.GTP.ile2-tRNA + 589 EF-Tu.GTP.leu1-tRNA + 114 EF-Tu.GTP.leu2-tRNA + 266 EF-Tu.GTP.leuU-tRNA + 57 EF-Tu.GTP.leuW-tRNA + 171 EF-Tu.GTP.leuZ-tRNA + 57 EF-Tu.GTP.lys1-tRNA + 95 EF-Tu.GTP.met1-tRNA + 190 EF-Tu.GTP.phe1-tRNA + 114 EF-Tu.GTP.pro1-tRNA + 38 EF-Tu.GTP.pro2-tRNA + 95 EF-Tu.GTP.proL-tRNA + 19 EF-Tu.GTP.proM-tRNA + 57 EF-Tu.GTP.ser1-tRNA + 76 EF-Tu.GTP.ser2-tRNA + 38 EF-Tu.GTP.ser3-tRNA + 38 EF-Tu.GTP.serT-tRNA + 247 EF-Tu.GTP.serV-tRNA + 228 EF-Tu.GTP.thr1-tRNA + 19 EF-Tu.GTP.thr2-tRNA + 95 EF-Tu.GTP.thr3-tRNA + 38 EF-Tu.GTP.thrU-tRNA + 57 EF-Tu.GTP.trpT-tRNA + 38 EF-Tu.GTP.tyr1-tRNA + 418 EF-Tu.GTP.val1-tRNA + 57 EF-Tu.GTP.val2-tRNA + 76 EF-Tu.GTP.val3-tRNA + 31635 mg2 + rib_ini_b0590_19 -> rib_70_elo1_b0590_19_cplx. tl_elo_b0590_19_rib1, no gene assigned.
- 6308 H2O + rib_70_elo1_b0590_19_cplx -> 6308 EF-G.GDP + 6308 EF-Tu.GDP + 570 ala1_tRNA + 418 ala2_tRNA + 285 arg1_tRNA + 38 argX_tRNA + 95 asn1_tRNA + 171 asp1_tRNA + 57 cysT_tRNA + 19 fmet_tRNA + 114 gln1_tRNA + 57 gln2_tRNA + 76 glu1_tRNA + 513 gly1_tRNA + 76 glyT_tRNA + 95 glyU_tRNA + 12616 H+ + 57 hisR_tRNA + 380 ile1_tRNA + 19 ile2_tRNA + 589 leu1_tRNA + 114 leu2_tRNA + 266 leuU_tRNA + 57 leuW_tRNA + 171 leuZ_tRNA + 57 lys1_tRNA + 95 met1_tRNA + 31635 mg2 + 190 phe1_tRNA + 12616 Phosphate + 114 pro1_tRNA + 38 pro2_tRNA + 95 proL_tRNA + 19 proM_tRNA + rib_70_elo2_b0590_19_cplx + 57 ser1_tRNA + 76 ser2_tRNA + 38 ser3_tRNA + 38 serT_tRNA + 247 serV_tRNA + 228 thr1_tRNA + 19 thr2_tRNA + 95 thr3_tRNA + 38 thrU_tRNA + 57 trpT_tRNA + 38 tyr1_tRNA + 418 val1_tRNA + 57 val2_tRNA + 76 val3_tRNA. tl_elo_b0590_19_rib2, no gene assigned.
- 333 EF-G.GTP + 31 EF-Tu.GTP.ala1-tRNA + 22 EF-Tu.GTP.ala2-tRNA + 15 EF-Tu.GTP.arg1-tRNA + 2 EF-Tu.GTP.argX-tRNA + 5 EF-Tu.GTP.asn1-tRNA + 9 EF-Tu.GTP.asp1-tRNA + 3 EF-Tu.GTP.cysT-tRNA + 6 EF-Tu.GTP.gln1-tRNA + 3 EF-Tu.GTP.gln2-tRNA + 4 EF-Tu.GTP.glu1-tRNA + 27 EF-Tu.GTP.gly1-tRNA + 4 EF-Tu.GTP.glyT-tRNA + 5 EF-Tu.GTP.glyU-tRNA + 3 EF-Tu.GTP.hisR-tRNA + 20 EF-Tu.GTP.ile1-tRNA + EF-Tu.GTP.ile2-tRNA + 31 EF-Tu.GTP.leu1-tRNA + 6 EF-Tu.GTP.leu2-tRNA + 14 EF-Tu.GTP.leuU-tRNA + 3 EF-Tu.GTP.leuW-tRNA + 9 EF-Tu.GTP.leuZ-tRNA + 3 EF-Tu.GTP.lys1-tRNA + 5 EF-Tu.GTP.met1-tRNA + 10 EF-Tu.GTP.phe1-tRNA + 6 EF-Tu.GTP.pro1-tRNA + 2 EF-Tu.GTP.pro2-tRNA + 5 EF-Tu.GTP.proL-tRNA + EF-Tu.GTP.proM-tRNA + 3 EF-Tu.GTP.ser1-tRNA + 4 EF-Tu.GTP.ser2-tRNA + 2 EF-Tu.GTP.ser3-tRNA + 2 EF-Tu.GTP.serT-tRNA + 13 EF-Tu.GTP.serV-tRNA + 12 EF-Tu.GTP.thr1-tRNA + EF-Tu.GTP.thr2-tRNA + 5 EF-Tu.GTP.thr3-tRNA + 2 EF-Tu.GTP.thrU-tRNA + 3 EF-Tu.GTP.trpT-tRNA + 2 EF-Tu.GTP.tyr1-tRNA + 22 EF-Tu.GTP.val1-tRNA + 3 EF-Tu.GTP.val2-tRNA + 4 EF-Tu.GTP.val3-tRNA + 1665 mg2 + rib_ini_b0590_1 -> rib_70_elo1_b0590_1_cplx. tl_elo_b0590_1_rib1, no gene assigned.
- 332 H2O + rib_70_elo1_b0590_1_cplx -> 332 EF-G.GDP + 332 EF-Tu.GDP + 30 ala1_tRNA + 22 ala2_tRNA + 15 arg1_tRNA + 2 argX_tRNA + 5 asn1_tRNA + 9 asp1_tRNA + 3 cysT_tRNA + fmet_tRNA + 6 gln1_tRNA + 3 gln2_tRNA + 4 glu1_tRNA + 27 gly1_tRNA + 4 glyT_tRNA + 5 glyU_tRNA + 664 H+ + 3 hisR_tRNA + 20 ile1_tRNA + ile2_tRNA + 31 leu1_tRNA + 6 leu2_tRNA + 14 leuU_tRNA + 3 leuW_tRNA + 9 leuZ_tRNA + 3 lys1_tRNA + 5 met1_tRNA + 1665 mg2 + 10 phe1_tRNA + 664 Phosphate + 6 pro1_tRNA + 2 pro2_tRNA + 5 proL_tRNA + proM_tRNA + rib_70_elo2_b0590_1_cplx + 3 ser1_tRNA + 4 ser2_tRNA + 2 ser3_tRNA + 2 serT_tRNA + 13 serV_tRNA + 12 thr1_tRNA + thr2_tRNA + 5 thr3_tRNA + 2 thrU_tRNA + 3 trpT_tRNA + 2 tyr1_tRNA + 22 val1_tRNA + 3 val2_tRNA + 4 val3_tRNA. tl_elo_b0590_1_rib2, no gene assigned.
- 2997 EF-G.GTP + 279 EF-Tu.GTP.ala1-tRNA + 198 EF-Tu.GTP.ala2-tRNA + 135 EF-Tu.GTP.arg1-tRNA + 18 EF-Tu.GTP.argX-tRNA + 45 EF-Tu.GTP.asn1-tRNA + 81 EF-Tu.GTP.asp1-tRNA + 27 EF-Tu.GTP.cysT-tRNA + 54 EF-Tu.GTP.gln1-tRNA + 27 EF-Tu.GTP.gln2-tRNA + 36 EF-Tu.GTP.glu1-tRNA + 243 EF-Tu.GTP.gly1-tRNA + 36 EF-Tu.GTP.glyT-tRNA + 45 EF-Tu.GTP.glyU-tRNA + 27 EF-Tu.GTP.hisR-tRNA + 180 EF-Tu.GTP.ile1-tRNA + 9 EF-Tu.GTP.ile2-tRNA + 279 EF-Tu.GTP.leu1-tRNA + 54 EF-Tu.GTP.leu2-tRNA + 126 EF-Tu.GTP.leuU-tRNA + 27 EF-Tu.GTP.leuW-tRNA + 81 EF-Tu.GTP.leuZ-tRNA + 27 EF-Tu.GTP.lys1-tRNA + 45 EF-Tu.GTP.met1-tRNA + 90 EF-Tu.GTP.phe1-tRNA + 54 EF-Tu.GTP.pro1-tRNA + 18 EF-Tu.GTP.pro2-tRNA + 45 EF-Tu.GTP.proL-tRNA + 9 EF-Tu.GTP.proM-tRNA + 27 EF-Tu.GTP.ser1-tRNA + 36 EF-Tu.GTP.ser2-tRNA + 18 EF-Tu.GTP.ser3-tRNA + 18 EF-Tu.GTP.serT-tRNA + 117 EF-Tu.GTP.serV-tRNA + 108 EF-Tu.GTP.thr1-tRNA + 9 EF-Tu.GTP.thr2-tRNA + 45 EF-Tu.GTP.thr3-tRNA + 18 EF-Tu.GTP.thrU-tRNA + 27 EF-Tu.GTP.trpT-tRNA + 18 EF-Tu.GTP.tyr1-tRNA + 198 EF-Tu.GTP.val1-tRNA + 27 EF-Tu.GTP.val2-tRNA + 36 EF-Tu.GTP.val3-tRNA + 14985 mg2 + rib_ini_b0590_9 -> rib_70_elo1_b0590_9_cplx. tl_elo_b0590_9_rib1, no gene assigned.
- 2988 H2O + rib_70_elo1_b0590_9_cplx -> 2988 EF-G.GDP + 2988 EF-Tu.GDP + 270 ala1_tRNA + 198 ala2_tRNA + 135 arg1_tRNA + 18 argX_tRNA + 45 asn1_tRNA + 81 asp1_tRNA + 27 cysT_tRNA + 9 fmet_tRNA + 54 gln1_tRNA + 27 gln2_tRNA + 36 glu1_tRNA + 243 gly1_tRNA + 36 glyT_tRNA + 45 glyU_tRNA + 5976 H+ + 27 hisR_tRNA + 180 ile1_tRNA + 9 ile2_tRNA + 279 leu1_tRNA + 54 leu2_tRNA + 126 leuU_tRNA + 27 leuW_tRNA + 81 leuZ_tRNA + 27 lys1_tRNA + 45 met1_tRNA + 14985 mg2 + 90 phe1_tRNA + 5976 Phosphate + 54 pro1_tRNA + 18 pro2_tRNA + 45 proL_tRNA + 9 proM_tRNA + rib_70_elo2_b0590_9_cplx + 27 ser1_tRNA + 36 ser2_tRNA + 18 ser3_tRNA + 18 serT_tRNA + 117 serV_tRNA + 108 thr1_tRNA + 9 thr2_tRNA + 45 thr3_tRNA + 18 thrU_tRNA + 27 trpT_tRNA + 18 tyr1_tRNA + 198 val1_tRNA + 27 val2_tRNA + 36 val3_tRNA. tl_elo_b0590_9_rib2, no gene assigned.
- 4980 EF-G.GTP + 552 EF-Tu.GTP.ala1-tRNA + 60 EF-Tu.GTP.ala2-tRNA + 144 EF-Tu.GTP.arg1-tRNA + 24 EF-Tu.GTP.argX-tRNA + 96 EF-Tu.GTP.asn1-tRNA + 60 EF-Tu.GTP.asp1-tRNA + 36 EF-Tu.GTP.cysT-tRNA + 120 EF-Tu.GTP.gln1-tRNA + 48 EF-Tu.GTP.gln2-tRNA + 72 EF-Tu.GTP.glu1-tRNA + 444 EF-Tu.GTP.gly1-tRNA + 36 EF-Tu.GTP.glyT-tRNA + 108 EF-Tu.GTP.glyU-tRNA + 60 EF-Tu.GTP.hisR-tRNA + 240 EF-Tu.GTP.ile1-tRNA + 12 EF-Tu.GTP.ile2-tRNA + 420 EF-Tu.GTP.leu1-tRNA + 264 EF-Tu.GTP.leu2-tRNA + 168 EF-Tu.GTP.leuU-tRNA + 24 EF-Tu.GTP.leuW-tRNA + 144 EF-Tu.GTP.leuZ-tRNA + 72 EF-Tu.GTP.lys1-tRNA + 192 EF-Tu.GTP.met1-tRNA + 192 EF-Tu.GTP.phe1-tRNA + 216 EF-Tu.GTP.pro1-tRNA + 12 EF-Tu.GTP.proL-tRNA + 48 EF-Tu.GTP.proM-tRNA + 60 EF-Tu.GTP.ser1-tRNA + 12 EF-Tu.GTP.ser2-tRNA + 72 EF-Tu.GTP.ser3-tRNA + 48 EF-Tu.GTP.serT-tRNA + 132 EF-Tu.GTP.serV-tRNA + 108 EF-Tu.GTP.thr1-tRNA + 120 EF-Tu.GTP.thr3-tRNA + 60 EF-Tu.GTP.thrU-tRNA + 96 EF-Tu.GTP.trpT-tRNA + 72 EF-Tu.GTP.tyr1-tRNA + 252 EF-Tu.GTP.val1-tRNA + 36 EF-Tu.GTP.val2-tRNA + 48 EF-Tu.GTP.val3-tRNA + 24900 mg2 + rib_ini_b0591_12 -> rib_70_elo1_b0591_12_cplx. tl_elo_b0591_12_rib1, no gene assigned.
- 4968 H2O + rib_70_elo1_b0591_12_cplx -> 4968 EF-G.GDP + 4968 EF-Tu.GDP + 552 ala1_tRNA + 60 ala2_tRNA + 144 arg1_tRNA + 24 argX_tRNA + 96 asn1_tRNA + 60 asp1_tRNA + 36 cysT_tRNA + 12 fmet_tRNA + 120 gln1_tRNA + 48 gln2_tRNA + 72 glu1_tRNA + 444 gly1_tRNA + 36 glyT_tRNA + 108 glyU_tRNA + 9936 H+ + 60 hisR_tRNA + 240 ile1_tRNA + 12 ile2_tRNA + 420 leu1_tRNA + 264 leu2_tRNA + 168 leuU_tRNA + 24 leuW_tRNA + 144 leuZ_tRNA + 72 lys1_tRNA + 192 met1_tRNA + 24900 mg2 + 192 phe1_tRNA + 9936 Phosphate + 216 pro1_tRNA + 12 proL_tRNA + 48 proM_tRNA + rib_70_elo2_b0591_12_cplx + 60 ser1_tRNA + 12 ser2_tRNA + 72 ser3_tRNA + 48 serT_tRNA + 120 serV_tRNA + 108 thr1_tRNA + 120 thr3_tRNA + 60 thrU_tRNA + 96 trpT_tRNA + 72 tyr1_tRNA + 252 val1_tRNA + 36 val2_tRNA + 48 val3_tRNA. tl_elo_b0591_12_rib2, no gene assigned.